Cardiolipin Biosynthesis CL(i-15:0/21:0/a-21:0/a-21:0) (SMP0339634)

Organism: Mus musculus
Category: Metabolite Pathway / Metabolic

Summary
Cardiolipin (CL) is an important component of the inner mitochondrial membrane where it constitutes about 20% of the total lipid composition. It is essential for the optimal function of numerous enzymes that are involved in mitochondrial energy metabolism (Wikipedia). Cardiolipin biosynthesis occurs mainly in the mitochondria, but there also exists an alternative synthesis route for CDP-diacylglycerol that takes place in the endoplasmic reticulum. This second route may supplement this pathway. All membrane-localized enzymes are coloured dark green in the image. First, dihydroxyacetone phosphate (or glycerone phosphate) from glycolysis is used by the cytosolic enzyme glycerol-3-phosphate dehydrogenase [NAD(+)] to synthesize sn-glycerol 3-phosphate. Second, the mitochondrial outer membrane enzyme glycerol-3-phosphate acyltransferase esterifies an acyl-group to the sn-1 position of sn-glycerol 3-phosphate to form 1-acyl-sn-glycerol 3-phosphate (lysophosphatidic acid or LPA). Third, the enzyme 1-acyl-sn-glycerol-3-phosphate acyltransferase converts LPA into phosphatidic acid (PA or 1,2-diacyl-sn-glycerol 3-phosphate) by esterifying an acyl-group to the sn-2 position of the glycerol backbone. PA is then transferred to the inner mitochondrial membrane to continue cardiolipin synthesis. Fourth, magnesium-dependent phosphatidate cytidylyltransferase catalyzes the conversion of PA into CDP-diacylglycerol. Fifth, CDP-diacylglycerol--glycerol-3-phosphate 3-phosphatidyltransferase synthesizes phosphatidylglycerophosphate (PGP). Sixth, phosphatidylglycerophosphatase and protein-tyrosine phosphatase dephosphorylates PGP to form phosphatidylglycerol (PG). Last, cardiolipin synthase catalyzes the synthesis of cardiolipin by transferring a phosphatidyl group from a second CDP-diacylglycerol to PG. It requires a divalent metal cation cofactor.

References
PMID 3027100, PMID 3755721, PMID 3015943, PMID 1721057, PMID 16682971, PMID 16141072